AGORA2 Staphylococcus epidermidis NIHLM088: genome-scale metabolic model of Staphylococcus epidermidis NIHLM088 (version 2.01)
AGORA2 reconstructs the metabolism of human-associated microbes: drafts from KBase/ModelSEED refined with the DEMETER pipeline (Heinken et al. 2023, PMID 36658342).

The model has 1657 reactions, 1561 metabolites and 1100 genes. Metabolites by compartment: cytosol 1385, extracellular space 176.

Subsystems (reactions, genes):
- Exchange/demand reaction: 193, 114
- Glycerophospholipid metabolism: 175, 66
- Transport, extracellular: 169, 128
- Fatty acid synthesis: 120, 13
- Cell wall biosynthesis: 83, 45
- Nucleotide interconversion: 69, 49
- Valine, leucine, and isoleucine metabolism: 37, 35
- Arginine and proline metabolism: 35, 48
- Xenobiotics metabolism: 33, 29
- Glycolysis/gluconeogenesis: 31, 54
- Folate metabolism: 28, 26
- Pyruvate metabolism: 27, 42
- Ubiquinone and other terpenoid-quinone biosynthesis: 25, 11
- Methionine and cysteine metabolism: 24, 31
- Pyrimidine synthesis: 23, 15
- Citric acid cycle: 22, 28
- Fatty acid oxidation: 22, 16
- Glycine, serine, alanine, and threonine metabolism: 22, 28
- Pentose phosphate pathway: 21, 29
- Peptide metabolism: 18, 4
- Reactions with no subsystem: 18, 27
- Flavonoid, isoflavonoid, and polyphenol metabolism: 17, 18
- Miscellaneous: 15, 27
- Tryptophan metabolism: 14, 21
- Fructose and mannose metabolism: 14, 25
- Pyrimidine catabolism: 13, 13
- Purine catabolism: 13, 15
- Histidine metabolism: 13, 19
- Lysine metabolism: 12, 18
- CoA synthesis: 12, 13
- Vitamin B2 metabolism: 12, 14
- Starch and sucrose metabolism: 12, 5
- Thiamine metabolism: 12, 25
- NAD metabolism: 12, 11
- Vitamin B12 metabolism: 11, 7
- Purine synthesis: 11, 13
- Phenylalanine metabolism: 11, 10
- Aminosugar metabolism: 10, 16
- Glutamate metabolism: 10, 13
- Biotin metabolism: 10, 11
- Terpenoid backbone biosynthesis: 10, 9
- Heme synthesis: 10, 10
- Glutathione metabolism: 9, 10
- Urea cycle: 9, 14
- Alanine and aspartate metabolism: 9, 8
- Propanoate metabolism: 8, 15
- Pentose and glucuronate interconversions: 8, 12
- Beta-alanine metabolism: 8, 15
- Vitamin B6 metabolism: 7, 9
- Glyoxylate and dicarboxylate metabolism: 7, 15
- Tyrosine metabolism: 7, 12
- Drug metabolism: 7, 4
- Sulfur metabolism: 7, 16
- Squalene and cholesterol synthesis: 7, 16
- Inositol phosphate metabolism: 6, 5
- Galactose metabolism: 5, 11
- Butanoate metabolism: 5, 10
- Nucleotide salvage pathway: 4, 7
- Phenylpropanoid biosynthesis: 4, 2
- Nucleotide sugar metabolism: 4, 7
- Cholesterol metabolism: 4, 4
- O-glycan degradation: 4, 1
- Vitamin A metabolism: 4, 6
- Selenoamino acid metabolism: 4, 7
- Unassigned: 4, 7
- Methane metabolism: 3, 3
- Tetrahydrobiopterin metabolism: 3, 3
- Bile acid metabolism: 3, 6
- Sphingolipid metabolism: 3, 2
- Fatty acid biosynthesis: 3, 3
- Naphthalene degradation: 3, 1
- ROS detoxification: 3, 7
- Polycyclic aromatic hydrocarbon degradation: 2, 1
- Benzoate degradation: 2, 2
- Zeatin biosynthesis: 2, 2
- Toluene degradation: 2, 4
- Aminobenzoate degradation: 2, 4
- Plant polysaccharide degradation: 2, 2
- N-glycan degradation: 2, 1
- Atrazine degradation: 2, 3
- C5-branched dibasic acid metabolism: 2, 4
- Oxidative phosphorylation: 2, 6
- tRNA Charging: 2, 3
- Geraniol degradation: 2, 5
- Bile acid synthesis: 2, 4
- Taurine and hypotaurine metabolism: 2, 3
- Histone phosphorylation: 2, 4
- Limonene and pinene degradation: 2, 2
- Nitrogen metabolism: 2, 1
- Others: 2, 4
- Indole alkaloid biosynthesis: 1, 1
- Steroid metabolism: 1, 3
- Arachidonic acid metabolism: 1, 2
- Ubiquinone synthesis: 1, 1
- Biosynthesis of siderophore group nonribosomal peptides: 1, 1
- Lipopolysaccharide biosynthesis: 1, 2
- Primary amine metabolism: 1, 1
- Cyanoamino acid metabolism: 1, 4
- Lipoate metabolism: 1, 1
- Isoquinoline alkaloid biosynthesis: 1, 2